One subsystem of AGORA2 Bacteroides nov ERR2221375, a genome-scale metabolic model of Bacteroides nov ERR2221375, version 2.01: 14 reactions and 14 genes.

1. ATP phosphoribosyltransferase, EC 2.4.2.17
   ATP + 5-Phospho-alpha-D-ribose 1-diphosphate → Diphosphate + 1-(5-Phosphoribosyl)-ATP  (cytosol)
   Genes: ERR2221375.contigs.RAST.CDS.4818
   MetaNetX MNXR68424

2. phosphoribosyl-ATP pyrophosphatase, EC 3.6.1.31
   H2O + 1-(5-Phosphoribosyl)-ATP → H+ + Diphosphate + 1-(5-Phosphoribosyl)-AMP  (cytosol)
   Genes: ERR2221375.contigs.RAST.CDS.3818 and ERR2221375.contigs.RAST.CDS.3818
   MetaNetX MNXR4426

3. phosphoribosyl-AMP cyclohydrolase, EC 3.5.4.19
   H2O + 1-(5-Phosphoribosyl)-AMP → 1-(5-Phosphoribosyl)-5-[(5-phosphoribosylamino)methylideneamino]imidazole-4-carboxamide  (cytosol)
   Genes: ERR2221375.contigs.RAST.CDS.3818 and ERR2221375.contigs.RAST.CDS.3818
   MetaNetX MNXR4424

4. 1-(5-phosphoribosyl)-5-[(5-phosphoribosylamino)methylideneamino)imidazole-4-carboxamide isomerase, EC 5.3.1.16
   1-(5-Phosphoribosyl)-5-[(5-phosphoribosylamino)methylideneamino]imidazole-4-carboxamide ⇌ 5-[(5-phospho-1-deoxyribulos-1-ylamino)methylideneamino]-1-(5-phosphoribosyl)imidazole-4-carboxamide  (cytosol)
   Genes: ERR2221375.contigs.RAST.CDS.3820
   MetaNetX MNXR4439

5. Imidazole-glycerol-3-phosphate synthase, EC 2.4.2.-
   L-glutamine + 5-[(5-phospho-1-deoxyribulos-1-ylamino)methylideneamino]-1-(5-phosphoribosyl)imidazole-4-carboxamide → 5-Amino-1-(5-Phospho-D-ribosyl)imidazole-4-carboxamide + D-erythro-1-(Imidazol-4-yl)glycerol 3-phosphate + L-glutamate + H+  (cytosol)
   Genes: ERR2221375.contigs.RAST.CDS.3821 and ERR2221375.contigs.RAST.CDS.3819
   MetaNetX MNXR31741

6. imidazoleglycerol-phosphate dehydratase, EC 4.2.1.19
   D-erythro-1-(Imidazol-4-yl)glycerol 3-phosphate → H2O + 3-(Imidazol-4-yl)-2-oxopropyl phosphate  (cytosol)
   Genes: ERR2221375.contigs.RAST.CDS.4821
   MetaNetX MNXR3090

7. Histidinol-phosphate aminotransferase (EC 2.6.1.9)
   2-Oxoglutarate + L-Histidinol phosphate ⇌ L-glutamate + 3-(Imidazol-4-yl)-2-oxopropyl phosphate  (cytosol)
   Genes: ERR2221375.contigs.RAST.CDS.1501 and ERR2221375.contigs.RAST.CDS.4820
   MetaNetX MNXR31722

8. histidinol-phosphatase, EC 3.1.3.15
   H2O + L-Histidinol phosphate → L-Histidinol + phosphate  (cytosol)
   Genes: ERR2221375.contigs.RAST.CDS.4821
   MetaNetX MNXR2969

9. L-histidinol:NAD+ oxidoreductase
   L-Histidinol + NAD+ ⇌ H+ + L-Histidinal + NADH  (cytosol)
   Genes: ERR2221375.contigs.RAST.CDS.4819
   MetaNetX MNXR58251

10. L-histidinal:NAD+ oxidoreductase
   H2O + L-Histidinal + NAD+ → 2 H+ + L-histidine + NADH  (cytosol)
   Genes: ERR2221375.contigs.RAST.CDS.4819
   MetaNetX MNXR59227

11. Histidase, EC 4.3.1.3
   L-histidine → Ammonium + Urocanate  (cytosol)
   Genes: ERR2221375.contigs.RAST.CDS.4418 or ERR2221375.contigs.RAST.CDS.2681
   MetaNetX MNXR83116

12. Urocanase, EC 4.2.1.49
   H2O + Urocanate → 4-Imidazolone-5-propanoate  (cytosol)
   Genes: ERR2221375.contigs.RAST.CDS.2685
   KEGG R02914; MetaNetX MNXR105150

13. Imidazolonepropionase, EC 3.5.2.7
   4-Imidazolone-5-propanoate + H2O → N-Formimidoyl-L-glutamate + H+  (cytosol)
   Genes: ERR2221375.contigs.RAST.CDS.2683
   Rhea 23663; KEGG R02288; MetaNetX MNXR100896

14. iad[c] amidohydrolase, EC 3.5.1.4
   H2O + Indole-3-acetamide → indole-3-acetate + Ammonium  (cytosol)
   Genes: ERR2221375.contigs.RAST.CDS.5072
   MetaNetX MNXR81679

Genes: ERR2221375.contigs.RAST.CDS.4818, ERR2221375.contigs.RAST.CDS.4418, ERR2221375.contigs.RAST.CDS.2681, ERR2221375.contigs.RAST.CDS.4819, ERR2221375.contigs.RAST.CDS.4821, ERR2221375.contigs.RAST.CDS.1501, ERR2221375.contigs.RAST.CDS.4820, ERR2221375.contigs.RAST.CDS.3821, ERR2221375.contigs.RAST.CDS.3819, ERR2221375.contigs.RAST.CDS.5072, ERR2221375.contigs.RAST.CDS.2683, ERR2221375.contigs.RAST.CDS.3818, ERR2221375.contigs.RAST.CDS.3820, ERR2221375.contigs.RAST.CDS.2685

Subsystem: Histidine metabolism